One subsystem of output_pathwaytools_LF82 (PaulineGHG/aucomana), a genome-scale metabolic model of an organism or community that the file does not name: 6 reactions and 8 genes.

reaction | equation | compartment | EC | gene rule | PMID
Aspartate-semialdehyde dehydrogenase | NADP+ + L-aspartate 4-semialdehyde + phosphate ⇌ L-aspartyl-4-phosphate + NADPH + H+ | cytosol | - | LF82_0161 | -
bifunctional aspartokinase/homoserine dehydrogenase II | L-aspartate + ATP → L-aspartyl-4-phosphate + ADP | cytosol | - | (LF82_1327) or (LF82_2259) or (LF82_1239) | -
Diaminopimelate epimerase | L,L-diaminopimelate ⇌ meso-diaminopimelate | cytosol | - | LF82_0441 | -
Diaminopimelate decarboxylase | meso-diaminopimelate + H+ → L-lysine + CO2 | cytosol | - | LF82_1238 | -
Dihydrodipicolinate synthase | pyruvate + L-aspartate 4-semialdehyde → (2S,4S)-4-hydroxy-2,3,4,5-tetrahydrodipicolinate + H2O + H+ | cytosol | - | LF82_0437 | -
Dihydrodipicolinate reductase | (2S,4S)-4-hydroxy-2,3,4,5-tetrahydrodipicolinate + NAD(P)H + H+ → (S)-2,3,4,5-tetrahydrodipicolinate + NAD(P)+ + H2O | cytosol | - | LF82_0438 | -

Subsystem: L-lysine biosynthesis II